A KEGG organism pathway
Organism: Salinimicrobium tongyeongense (Prokaryotes > Bacteria > Bacteroidota > Salinimicrobium)
Derived from the reference map by orthology, which does not show that the pathway is active here.
Only part of this genome's gene assignments is listed here.

Reactions
* Catechol => 2-Hydroxymuconate semialdehyde. Catechol + Oxygen <=> 2-Hydroxymuconate semialdehyde (R00816, EC 1.13.11.2). Catalysed by catechol 2,3-dioxygenase: JRG66_13145.
* 4-Methylcatechol => 2-Hydroxy-5-methyl-cis,cis-muconic semialdehyde. 4-Methylcatechol + Oxygen <=> 2-Hydroxy-5-methyl-cis,cis-muconic semialdehyde (R05295, EC 1.13.11.2). Catalysed by catechol 2,3-dioxygenase: JRG66_13145.
* 2,3-Dihydroxytoluene => 2-Hydroxy-6-keto-2,4-heptadienoate. 2,3-Dihydroxytoluene + Oxygen <=> 2-Hydroxy-6-keto-2,4-heptadienoate (R04089, EC 1.13.11.2). Catalysed by catechol 2,3-dioxygenase: JRG66_13145.
* epsilon-Caprolactone => 6-Hydroxyhexanoic acid. epsilon-Caprolactone + H2O <=> 6-Hydroxyhexanoic acid (R03751, EC 3.1.1.17). Catalysed by gluconolactonase: JRG66_11055.
* 6-Hydroxyhexanoic acid => Adipate semialdehyde. 6-Hydroxyhexanoic acid + NADP+ <=> Adipate semialdehyde + NADPH + H+ (R05231, EC 1.1.1.2). Catalysed by alcohol dehydrogenase (NADP+): JRG66_02390.
* 3-Vinylcatechol => 2-Hydroxy-6-oxoocta-2,4,7-trienoate. 3-Vinylcatechol + Oxygen <=> 2-Hydroxy-6-oxoocta-2,4,7-trienoate (R05404, EC 1.13.11.2). Catalysed by catechol 2,3-dioxygenase: JRG66_13145.

This pathway is Degradation of aromatic compounds - Salinimicrobium tongyeongense.
KEGG pathway sahn01220
Class: Pathway map

Microorganisms are known to be capable of degrading diverse chemical substances including man-made chemicals in the environment that are mostly aromatic compounds. This diagram illustrates combination patterns of reaction modules for biodegradation of aromatic compounds, consisting of three main types of ring dihydroxylation modules, followed by meta- or ortho-cleavage modules, together with an optional preprocessing module for converting methyl group to carboxyl group on the aromatic ring.
